One subsystem of Rhodosporidium toruloides-GEM_v1.3.0 (SysBioChalmers/MESBcourse), a genome-scale metabolic model of Rhodotorula toruloides NP11: 14 reactions and 10 genes.
The model file names no subsystems; reactions are grouped by the subsystem or pathway that their identifiers have in BiGG, VMH, KEGG or MetaCyc, so a group may be only a fragment of its pathway.

reaction | equation | compartment | EC | gene rule | PMID
3,4-dihydroxy-2-butanone-4-phosphate synthase | 1.09091 prot_M7WEF4 + D-ribulose 5-phosphate => 2-hydroxy-3-oxobutyl phosphate + formate + H+ | cytoplasm | 4.1.99.12 | RHTO_05534 | -
riboflavin synthase | 82.0614 prot_M7X7R6 + 2-hydroxy-3-oxobutyl phosphate + 5-amino-6-(D-ribitylamino)uracil => 6,7-dimethyl-8-(1-D-ribityl)lumazine + 2 H2O + phosphate | cytoplasm | 2.5.1.78 | RHTO_04229 | -
riboflavin synthase | 54.3799 prot_M7XWU8 + 2 6,7-dimethyl-8-(1-D-ribityl)lumazine => 5-amino-6-(D-ribitylamino)uracil + riboflavin | cytoplasm | 2.5.1.9 | RHTO_04903 | -
riboflavin kinase | 1.09587 prot_M7XNA4 + ATP + riboflavin => ADP + FMN + H+ | cytoplasm | 2.7.1.26 | RHTO_01320 | -
FMN adenylyltransferase | 1.37972 prot_M7X759 + ATP + FMN + H+ => diphosphate + FAD | cytoplasm | 2.7.7.2 | RHTO_00614 | -
acid phosphatase (secreted) | 0.000352455 prot_M7WWA7 [cytoplasm] + FMN [extracellular] + H2O [extracellular] => phosphate [extracellular] + riboflavin [extracellular] | several | 3.1.3.2 | RHTO_00655 | -
GTP cyclohydrolase II | 0.050189 prot_M7XX10 + GTP + 3 H2O => 2,5-diamino-4-hydroxy-6-(5-phosphoribosylamino)pyrimidine + diphosphate + formate + 2 H+ | cytoplasm | 3.5.4.25 | RHTO_04953 | -
2,5-diamino-6-ribosylamino-4(3H)-pyrimidinone 5'-phosphate reductase (NADPH) | 11787.9 prot_M7WG08 + 2,5-diamino-4-hydroxy-6-(5-phosphoribosylamino)pyrimidine + H+ + NADPH => 2,5-diamino-6-(5-phosphono)ribitylamino-4(3H)-pyrimidinone + NADP(+) | cytoplasm | 1.1.1.302 | RHTO_04544 | -
2,5-diamino-6-ribitylamino-4(3H)-pyrimidinone 5'-phosphate deaminase | 3.84494 prot_M7X3I4 + 2,5-diamino-6-(5-phosphono)ribitylamino-4(3H)-pyrimidinone + H+ + H2O => 5-amino-6-(5-phosphoribitylamino)uracil + ammonium | cytoplasm | 3.5.4.26, 5.4.99.28 | RHTO_05066 | -
pyrimidine phosphatase | 0.684661 prot_standard + 5-amino-6-(5-phosphoribitylamino)uracil + H2O => 5-amino-6-(D-ribitylamino)uracil + phosphate | cytoplasm | - | - | -
riboflavin kinase | 1.09587 prot_M7XNA4 [cytoplasm] + ATP [mitochondrion] + riboflavin [mitochondrion] => ADP [mitochondrion] + FMN [mitochondrion] + H+ [mitochondrion] | several | 2.7.1.26 | RHTO_01320 | -
FMN adenylyltransferase | 1.37972 prot_M7X759 [cytoplasm] + ATP [mitochondrion] + FMN [mitochondrion] + H+ [mitochondrion] => diphosphate [mitochondrion] + FAD [mitochondrion] | several | - | RHTO_00614 | -
thiamin diphosphatase | 0.252307 prot_M7WZC2 [cytoplasm] + 2 H2O [extracellular] + TDP [extracellular] => H+ [extracellular] + 2 phosphate [extracellular] + thiamine [extracellular] | several | 3.1.3.2 | RHTO_07522 | -
thiamin phosphatase | 0.000426173 prot_M7WZC2 [cytoplasm] + H2O [extracellular] + TMP [extracellular] => phosphate [extracellular] + thiamine [extracellular] | several | 3.1.3.2 | RHTO_07522 | -

Genes: RHTO_05066, RHTO_04544, RHTO_05534, RHTO_00655, RHTO_00614, RHTO_04953, RHTO_01320, RHTO_04229, RHTO_04903, RHTO_07522

Subsystem: Riboflavin metabolism